1334_or_mb1_mdr_rdr_dp_mb2_lib_bz_fix (JorgeAEP/JorgeEspejel_MasterThesis): Tryptophan metabolism
Organism: an organism or community that the file does not name
4 reactions and 8 genes.
The model file names no subsystems; reactions are grouped by the subsystem or pathway that their identifiers have in BiGG, VMH, KEGG or MetaCyc, so a group may be only a fragment of its pathway.

- H+ + L-Tryptophan → CO2 + Tryptamine cytosol in the cytosol. L-Tryptophan decarboxy-lyase (EC 4.1.1.28), no gene assigned. Rhea 30339, 30340; KEGG R00685; MetaNetX MNXR101250.
- H2O + O2 + Tryptamine cytosol → Hydrogen peroxide + Indole 3 acetaldehyde + Ammonium in the cytosol. Tryptamine:oxygen oxidoreductase(deaminating)(flavin-containing) (EC 1.4.3.21, 1.4.3.22, 1.4.3.4, 1.4.3.5, 1.4.3.6, 1.5.3.17), encoded by BIPGIN_01485. KEGG R02173; MetaNetX MNXR104952.
- H2O + Indole 3 acetaldehyde + NAD+ → 2 H+ + Indole 3 acetate + NADH in the cytosol. Aldehyde dehydrogenase (indole-3-acetaldehyde, NAD) (EC 1.2.1.3), encoded by BIPGIN_00437 or BIPGIN_02277 or BIPGIN_02729 or BIPGIN_03495 or BIPGIN_03919. Rhea 30867, 30868; KEGG R02678; MetaNetX MNXR95744.
- 2-Oxoglutarate + L-Tryptophan ⇌ L-Glutamate + Indolepyruvate in the cytosol. Tryptophan transaminase (EC 2.6.1.27), encoded by BIPGIN_00092 or BIPGIN_02661. Rhea 14093, 14094; KEGG R00684; MetaNetX MNXR104947.

Genes: BIPGIN_00437, BIPGIN_02277, BIPGIN_02729, BIPGIN_03495, BIPGIN_03919, BIPGIN_00092, BIPGIN_02661, BIPGIN_01485